Streptomycin biosynthesis in Microcystis aeruginosa TAIHU98
Subsystem of Microcystis_aeruginosa_TAIHU98_net_KBase_model (jackmeersman/ComputationalBiologyResearch), a genome-scale metabolic model of Microcystis aeruginosa TAIHU98. It holds 6 reactions and 17 genes.
The model file names no subsystems; reactions are grouped by the subsystem or pathway that their identifiers have in BiGG, VMH, KEGG or MetaCyc, so a group may be only a fragment of its pathway.

- Glucose-1-phosphate + TTP ⇌ PPi + dTDPglucose in the cytosol_0. dTTP:alpha-D-glucose-1-phosphate thymidylyltransferase (EC 2.7.7.24), encoded by kb|g.24499.CDS.1273 or kb|g.24499.CDS.1598.
- dTDPglucose → H2O + dTDP-4-oxo-6-deoxy-D-glucose in the cytosol_0. dTDPglucose 4,6-hydro-lyase (EC 4.2.1.46), encoded by kb|g.24499.CDS.2617 or kb|g.24499.CDS.4519 or kb|g.24499.CDS.2595 or kb|g.24499.CDS.3334 or kb|g.24499.CDS.4630 or kb|g.24499.CDS.4794 or kb|g.24499.CDS.2136.
- dTDP-4-oxo-6-deoxy-D-glucose ⇌ dTDP-4-oxo-L-rhamnose in the cytosol_0. dTDP-4-dehydro-6-deoxy-D-glucose 3,5-epimerase (EC 5.1.3.13), encoded by kb|g.24499.CDS.1239.
- NADP + dTDP-rhamnose ⇌ NADPH + H+ + dTDP-4-oxo-L-rhamnose in the cytosol_0. dTDP-6-deoxy-L-mannose:NADP+ 4-oxidoreductase (EC 1.1.1.133), encoded by ((kb|g.24499.CDS.1931 or kb|g.24499.CDS.3550)) or ((kb|g.24499.CDS.3550 or kb|g.24499.CDS.1931)).
- H2O + Inositol 3-phosphate → Phosphate + L-Inositol in the cytosol_0. 1D myo Inositol 3 phosphate phosphohydrolase (EC 3.1.3.25), encoded by kb|g.24499.CDS.3697.
- ATP + D-Glucose ⇌ ADP + H+ + D-glucose-6-phosphate in the cytosol_0. ATP:D-glucose 6-phosphotransferase (EC 2.7.1.1, 2.7.1.2), encoded by kb|g.24499.CDS.4665 or kb|g.24499.CDS.63 or kb|g.24499.CDS.2837 or kb|g.24499.CDS.4036.